UDP-N-acetyl-D-galactosamine biosynthesis II in Eubacterium limosum
Subsystem of Generated by homology with MetaCyc database (JunGeng/Microbiota-D3), a genome-scale metabolic model of Eubacterium limosum. It holds 4 reactions and 4 genes.

reaction | equation | compartment | EC | gene rule | PMID
GLUCOKIN-RXN: glucokinase;alpha-D-glucopyranose 6-kinase;ATP:D-glucose 6-phosphotransferase;hexokinase | ATP + D-Glucose → ADP + D-glucose-6-phosphate + H+ | system | 2.7.1.1, 2.7.1.2 | B2M23_RS02040 | -
PGLUCISOM-RXN: phosphohexose isomerase;phosphoglucose isomerase;glucose-6-phosphate isomerase;Glucose-6-phosphate isomerase;glucose 6-phosphate isomerase | D-glucose-6-phosphate ⇌ beta-D-fructofuranose 6-phosphate | system | 5.3.1.9 | B2M23_RS14760 | -
NAG1P-URIDYLTRANS-RXN: UDP-N-acetylglucosamine pyrophosphorylase;N-acetylglucosamine-1-phosphate uridylyltransferase;N-acetylglucosamine-1-phosphate uridyltransferase;UDP-N-acetylglucosamine diphosphorylase | N-acetyl-alpha-D-glucosamine 1-phosphate + H+ + UTP → diphosphate + UDP-N-acetyl-alpha-D-glucosamine | system | 2.7.7.23 | glmU | -
UDP-N-ACETYLGLUCOSAMINE-4-EPIMERASE-RXN: UDP-N-acetylglucosamine C4-epimerase;UDP-N-acetylgalactosamine 4-epimerase;UDP-N-acetylglucosamine 4-epimerase;UDP-N-acetylglucosamine 4'-epimerase;UDP-N-acetyl-glucosamine 4-epimerase | UDP-N-acetyl-alpha-D-glucosamine ⇌ UDP-N-acetyl-alpha-D-galactosamine | system | 5.1.3.7 | B2M23_RS16740 | -